One subsystem of G62_carveme (liaochen1988/Deep_learning_metabolomics_Sergei), a genome-scale metabolic model of an organism or community that the file does not name: 3 reactions and 3 genes.
The model file names no subsystems; reactions are grouped by the subsystem or pathway that their identifiers have in BiGG, VMH, KEGG or MetaCyc, so a group may be only a fragment of its pathway.

1. Glutamine synthetase, EC 6.3.1.2
   ATP + L-Glutamate + Ammonium => ADP + L-Glutamine + H+ + Phosphate  (cytosol)
   Genes: FOGANPOJ_00708
   Rhea 16169, 16170; KEGG R00253; MetaNetX MNXR100024

2. Glutaminase, EC 1.4.1.13, 1.4.7.1, 3.5.1.2, 3.5.1.38, 4.3.3.6, 6.3.4.2, 6.3.5.2, 6.3.5.4, 6.3.5.5
   L-Glutamine + H2O => L-Glutamate + Ammonium  (cytosol)
   Genes: FOGANPOJ_00730
   Rhea 15889, 15890; KEGG R00256; MetaNetX MNXR100030

3. Glutamate dehydrogenase (NADP), EC 1.4.1.13, 1.4.1.3, 1.4.1.4
   L-Glutamate + H2O + Nicotinamide adenine dinucleotide phosphate <=> 2-Oxoglutarate + H+ + Nicotinamide adenine dinucleotide phosphate - reduced + Ammonium  (cytosol)
   Genes: FOGANPOJ_00016
   Rhea 11612, 11613; KEGG R00248; MetaNetX MNXR100086

Subsystem: Glutamate metabolism